One subsystem of AGORA2 Clostridium acetobutylicum DSM 1731, a genome-scale metabolic model of Clostridium acetobutylicum DSM 1731, version 2.01: 183 reactions and 24 genes (part 1 of 2).

1. 14-methyl-hexa-decanoyl-ACP[acyl-carrier-protein] transferase, EC 2.3.1.180
   14-methyl-hexa-decanoyl-ACP + CoA <-> acyl carrier protein + fa12coa,Anteiso-C17:0 CoA Anteisoheptadecanoyl-CoA  (cytosol)
   Genes: fabD or SMB_RS10365 or SMB_RS05370 or SMB_RS17190

2. 2-methylbutanoyl-CoA[acyl-carrier-protein] transferase, EC 2.3.1.180
   2-methylbutanoyl-CoA(4-) + acyl carrier protein <-> 2-methylbutanoyl-ACP,2-methylbutyryl-ACP + CoA  (cytosol)
   Genes: fabD or SMB_RS10365 or SMB_RS05370 or SMB_RS17190

3. 12-methyl-tetra-decanoyl-ACP[acyl-carrier-protein] transferase, EC 2.3.1.180
   12-methyl-tetra-decanoyl-ACP + CoA <-> acyl carrier protein + fa4coa,Anteiso-C15:0 CoA Anteisopentadecanoyl-CoA  (cytosol)
   Genes: SMB_RS10365 or fabD or SMB_RS05370 or SMB_RS17190

4. 2-methylpropionyl-CoA[acyl-carrier-protein] transferase, EC 2.3.1.180
   acyl carrier protein + isobutyryl-CoA(4-) <-> 2-methylpropionyl-ACP,isobutyryl-ACP + CoA  (cytosol)
   Genes: SMB_RS17190 or SMB_RS10365 or fabD or SMB_RS05370

5. 14-methyl-pentadecanoyl-ACP[acyl-carrier-protein] transferase, EC 2.3.1.180
   14-methyl-pentadecanoyl-ACP + CoA <-> acyl carrier protein + fa6coa,Iso-C16:0 CoA Isohexadecanoyl-CoA  (cytosol)
   Genes: SMB_RS10365 or fabD or SMB_RS05370 or SMB_RS17190

6. 15-methyl-hexa-decanoyl-ACP[acyl-carrier-protein] transferase, EC 2.3.1.180
   15-methyl-hexa-decanoyl-ACP + CoA <-> acyl carrier protein + fa11coa, Iso-C17:0 CoA Isoheptadecanoyl-CoA  (cytosol)
   Genes: fabD or SMB_RS10365 or SMB_RS05370 or SMB_RS17190

7. 13-methyl-tetra-decanoyl-ACP[acyl-carrier-protein] transferase, EC 2.3.1.180
   13-methyl-tetra-decanoyl-ACP + CoA <-> acyl carrier protein + fa3coa,Iso-C15:0 CoA Isopentadecanoyl-CoA  (cytosol)
   Genes: SMB_RS17190 or SMB_RS10365 or fabD or SMB_RS05370

8. 12-methyl-tridecanoyl-ACP[acyl-carrier-protein] transferase, EC 2.3.1.180
   12-methyl-tridecanoyl-ACP + CoA <-> acyl carrier protein + fa1coa,Iso-C14:0 CoA Isotetradecanoyl-CoA  (cytosol)
   Genes: SMB_RS17190 or fabD or SMB_RS10365 or SMB_RS05370

9. 3-methylbutanoyl-CoA[acyl-carrier-protein] transferase, EC 2.3.1.180
   acyl carrier protein + Isovaleryl-CoA <-> 3-methylbutanoyl-ACP,isovaleryl-ACP + CoA  (cytosol)
   Genes: SMB_RS10365 or fabD or SMB_RS05370 or SMB_RS17190

10. hexadecanoyl-ACP[acyl-carrier-protein] transferase, EC 2.3.1.180
   CoA + Palmitoyl-ACP (n-C16:0ACP) <-> acyl carrier protein + Palmitoyl-CoA (n-C16:0CoA)  (cytosol)
   Genes: SMB_RS17190 or SMB_RS05370 or fabD or SMB_RS10365

11. stearyl-ACP[acyl-carrier-protein] transferase, EC 2.3.1.180
   CoA + Octadecanoyl-ACP (n-C18:0ACP) <-> acyl carrier protein + Stearoyl-CoA (n-C18:0CoA)  (cytosol)
   Genes: fabD or SMB_RS10365 or SMB_RS05370 or SMB_RS17190

12. tetradecanoyl-ACP[acyl-carrier-protein] transferase, EC 2.3.1.180
   CoA + Myristoyl-ACP (n-C14:0ACP) <-> acyl carrier protein + Tetradecanoyl-CoA (n-C14:0CoA)  (cytosol)
   Genes: SMB_RS10365 or fabD or SMB_RS05370 or SMB_RS17190

13. myristoyl-1-acylglycerol-3-phosphate O-acyltransferase, EC 2.3.1.51
   1-tetradecanoyl-sn-glycerol 3-phosphate + Tetradecanoyl-CoA (n-C14:0CoA) -> CoA + 1,2-ditetradecanoyl-sn-glycerol 3-phosphate  (cytosol)
   Genes: SMB_RS03670 or SMB_RS05085

14. CDP-diacylglycerol synthetase (n-C14:0), EC 2.7.7.41
   CTP + H+ + 1,2-ditetradecanoyl-sn-glycerol 3-phosphate -> CDP-1,2-ditetradecanoylglycerol + Diphosphate  (cytosol)
   Genes: SMB_RS09215

15. Phosphatidylglycerol synthase (n-C14:0), EC 2.7.8.5
   CDP-1,2-ditetradecanoylglycerol + Glycerol 3-phosphate -> CMP + H+ + Phosphatidylglycerophosphate (ditetradecanoyl, n-C14:0)  (cytosol)
   Genes: pgsA or pgsA

16. phosphatidylglycerol phosphate phosphatase (n-C14:0), EC 3.1.3.27
   H2O + Phosphatidylglycerophosphate (ditetradecanoyl, n-C14:0) -> Phosphatidylglycerol (ditetradecanoyl, n-C14:0) + phosphate  (cytosol)
   Genes: SMB_RS12460

17. myristoyl-cardiolipin synthase, EC 2.7.8.-
   2 Phosphatidylglycerol (ditetradecanoyl, n-C14:0) <-> cardiolipin (tetratetradecanoyl, n-C14:0) + Glycerol  (cytosol)
   Genes: cls

18. palmitoyl-cardiolipin synthase, EC 2.7.8.-
   2 Phosphatidylglycerol (dihexadecanoyl, n-C16:0) <-> cardiolipin (tetrahexadecanoyl, n-C16:0) + Glycerol  (cytosol)
   Genes: cls

19. stearoyl-cardiolipin synthase, EC 2.7.8.-
   2 Phosphatidylglycerol (dioctadecanoyl, n-C18:0) <-> cardiolipin (tetraoctadecanoyl, n-C18:0) + Glycerol  (cytosol)
   Genes: cls

20. anteisopentadecanoyl-cardiolipin synthase, EC 2.7.8.-
   2 Phosphatidylglycerol (12-methyl-tetradecanoyl, anteiso-C15) <-> cardiolipin (12-methyl-tetradecanoyl, anteiso-C15) + Glycerol  (cytosol)
   Genes: cls

21. anteisoheptadecanoyl-cardiolipin synthase, EC 2.7.8.-
   2 Phosphatidylglycerol (14-methyl-hexadecanoyl, anteiso-C17) <-> cardiolipin (14-methyl-hexadecanoyl, anteiso-C17) + Glycerol  (cytosol)
   Genes: cls

22. isotetradecanoyl-cardiolipin synthase, EC 2.7.8.-
   2 Phosphatidylglycerol (12-methyltridecanoyl, iso-C14) <-> cardiolipin (12-methyl-tridecanoyl, iso-C14) + Glycerol  (cytosol)
   Genes: cls

23. isopentadecanoyl-cardiolipin synthase, EC 2.7.8.-
   2 Phosphatidylglycerol (13-methyltetradecanoyl, iso-C15) <-> cardiolipin (13-methyl-tetradecanoyl, iso-C15) + Glycerol  (cytosol)
   Genes: cls

24. isohexadecanoyl-cardiolipin synthase, EC 2.7.8.-
   2 Phosphatidylglycerol (14-methylpentadecanoyl, iso-C16) <-> cardiolipin (14-methyl-pentadecanoyl, iso-C16) + Glycerol  (cytosol)
   Genes: cls

25. isoheptadecanoyl-cardiolipin synthase, EC 2.7.8.-
   2 Phosphatidylglycerol (15-methyl-hexadecanoyl, iso-C17) <-> cardiolipin (15-methyl-hexadecanoyl, iso-C17) + Glycerol  (cytosol)
   Genes: cls

26. Glycerol Kinase, EC 2.7.1.30
   ATP + Glycerol -> ADP + Glycerol 3-phosphate + H+  (cytosol)
   Genes: glpK

27. glycerol-3-phosphate acyltransferase (C12:0), EC 2.3.1.15
   Dodecanoyl-ACP (n-C12:0ACP) + Glycerol 3-phosphate -> 1-acyl-sn-glycerol 3-phosphate(2-) + acyl carrier protein  (cytosol)
   Genes: plsX and plsY

28. 1-tetradecanoyl-sn-glycerol 3-phosphate O-acyltransferase (n-C12:0), EC 2.3.1.51
   1-acyl-sn-glycerol 3-phosphate(2-) + Dodecanoyl-ACP (n-C12:0ACP) -> acyl carrier protein + 1,2-didodecanoyl-sn-glycerol 3-phosphate  (cytosol)
   Genes: SMB_RS05085 or SMB_RS03670

29. CDP-diacylglycerol synthetase (n-C12:0), EC 2.7.7.41
   CTP + H+ + 1,2-didodecanoyl-sn-glycerol 3-phosphate -> CDP-1,2-didodecanoylglycerol + Diphosphate  (cytosol)
   Genes: SMB_RS09215

30. Phosphatidylglycerol synthase (n-C12:0), EC 2.7.8.5
   CDP-1,2-didodecanoylglycerol + Glycerol 3-phosphate -> CMP + H+ + Phosphatidylglycerophosphate (didodecanoyl, n-C12:0)  (cytosol)
   Genes: pgsA or pgsA

31. phosphatidylglycerol phosphate phosphatase (n-C14:0), EC 3.1.3.27
   H2O + Phosphatidylglycerophosphate (didodecanoyl, n-C12:0) -> Phosphatidylglycerol (didodecanoyl, n-C12:0) + phosphate  (cytosol)
   Genes: SMB_RS12460

32. Phosphatidylserine syntase (n-C12:0), EC 2.7.8.8
   CDP-1,2-didodecanoylglycerol + L-serine -> CMP + H+ + phosphatidylserine (didodecanoyl, n-C12:0)  (cytosol)
   Genes: pssA or SMB_RS04225

33. Phosphatidylserine decarboxylase (n-C12:0), EC 4.1.1.65
   H+ + phosphatidylserine (didodecanoyl, n-C12:0) -> CO2 + phosphatidylethanolamine (didodecanoyl, n-C12:0)  (cytosol)
   Genes: SMB_RS04230 or SMB_RS00195

34. Lysophospholipase L1 (2-acylglycerophosphotidate, n-C12:0), EC 3.1.1.5
   1-acyl-sn-glycerol 3-phosphate(2-) + H2O -> laurate + Glycerol 3-phosphate + H+  (cytosol)
   Genes: SMB_RS19840 or SMB_RS11490

35. glycerol-3-phosphate acyltransferase (C14:0), EC 2.3.1.15
   Glycerol 3-phosphate + Myristoyl-ACP (n-C14:0ACP) -> 1-tetradecanoyl-sn-glycerol 3-phosphate + acyl carrier protein  (cytosol)
   Genes: plsX and plsY

36. 1-tetradecanoyl-sn-glycerol 3-phosphate O-acyltransferase (n-C14:0), EC 2.3.1.51
   1-tetradecanoyl-sn-glycerol 3-phosphate + Myristoyl-ACP (n-C14:0ACP) -> acyl carrier protein + 1,2-ditetradecanoyl-sn-glycerol 3-phosphate  (cytosol)
   Genes: SMB_RS05085 or SMB_RS03670

37. Lysophospholipase L1 (2-acylglycerophosphotidate, n-C14:0), EC 3.1.1.5
   1-tetradecanoyl-sn-glycerol 3-phosphate + H2O -> Glycerol 3-phosphate + H+ + tetradecanoate (n-C14:0)  (cytosol)
   Genes: SMB_RS19840 or SMB_RS11490

38. glycerol-3-phosphate acyltransferase (C14:1), EC 2.3.1.15
   Glycerol 3-phosphate + cis-tetradec-7-enoyl-[acyl-carrier protein] (n-C14:1) -> 1-tetradec-7-enoyl-sn-glycerol 3-phosphate + acyl carrier protein  (cytosol)
   Genes: plsY and plsX

39. 1-tetradec-7-enoyl-sn-glycerol 3-phosphate O-acyltransferase (n-C14:1), EC 2.3.1.51
   1-tetradec-7-enoyl-sn-glycerol 3-phosphate + cis-tetradec-7-enoyl-[acyl-carrier protein] (n-C14:1) -> acyl carrier protein + 1,2-ditetradec-7-enoyl-sn-glycerol 3-phosphate  (cytosol)
   Genes: SMB_RS03670 or SMB_RS05085

40. CDP-diacylglycerol synthetase (n-C14:1), EC 2.7.7.41
   CTP + H+ + 1,2-ditetradec-7-enoyl-sn-glycerol 3-phosphate -> CDP-1,2-ditetradec-7-enoylglycerol + Diphosphate  (cytosol)
   Genes: SMB_RS09215

41. Phosphatidylglycerol synthase (n-C14:1), EC 2.7.8.5
   CDP-1,2-ditetradec-7-enoylglycerol + Glycerol 3-phosphate -> CMP + H+ + Phosphatidylglycerophosphate (ditetradec-7-enoyl, n-C14:1)  (cytosol)
   Genes: pgsA or pgsA

42. phosphatidylglycerol phosphate phosphatase (n-C14:1), EC 3.1.3.27
   H2O + Phosphatidylglycerophosphate (ditetradec-7-enoyl, n-C14:1) -> Phosphatidylglycerol (ditetradec-7-enoyl, n-C14:1) + phosphate  (cytosol)
   Genes: SMB_RS12460

43. Phosphatidylserine syntase (n-C14:1), EC 2.7.8.8
   CDP-1,2-ditetradec-7-enoylglycerol + L-serine -> CMP + H+ + phosphatidylserine (ditetradec-7-enoyl, n-C14:1)  (cytosol)
   Genes: SMB_RS04225 or pssA

44. Phosphatidylserine decarboxylase (n-C14:1), EC 4.1.1.65
   H+ + phosphatidylserine (ditetradec-7-enoyl, n-C14:1) -> CO2 + phosphatidylethanolamine (ditetradec-7-enoyl, n-C14:1)  (cytosol)
   Genes: SMB_RS00195 or SMB_RS04230

45. Lysophospholipase L1 (2-acylglycerophosphotidate, n-C14:1), EC 3.1.1.5
   1-tetradec-7-enoyl-sn-glycerol 3-phosphate + H2O -> Glycerol 3-phosphate + H+ + tetradecenoate (n-C14:1)  (cytosol)
   Genes: SMB_RS19840 or SMB_RS11490

46. glycerol-3-phosphate acyltransferase (C16:0), EC 2.3.1.15
   Glycerol 3-phosphate + Palmitoyl-ACP (n-C16:0ACP) -> 1-hexadecanoyl-sn-glycerol 3-phosphate + acyl carrier protein  (cytosol)
   Genes: plsY and plsX

47. palmitoyl-1-acylglycerol-3-phosphate O-acyltransferase, EC 2.3.1.51
   1-hexadecanoyl-sn-glycerol 3-phosphate + Palmitoyl-CoA (n-C16:0CoA) -> CoA + 1,2-dihexadecanoyl-sn-glycerol 3-phosphate  (cytosol)
   Genes: SMB_RS03670 or SMB_RS05085

48. CDP-diacylglycerol synthetase (n-C16:0), EC 2.7.7.41
   CTP + H+ + 1,2-dihexadecanoyl-sn-glycerol 3-phosphate -> CDP-1,2-dihexadecanoylglycerol + Diphosphate  (cytosol)
   Genes: SMB_RS09215

49. Phosphatidylglycerol synthase (n-C16:0), EC 2.7.8.5
   CDP-1,2-dihexadecanoylglycerol + Glycerol 3-phosphate -> CMP + H+ + Phosphatidylglycerophosphate (dihexadecanoyl, n-C16:0)  (cytosol)
   Genes: pgsA or pgsA

50. phosphatidylglycerol phosphate phosphatase (n-C16:0), EC 3.1.3.27
   H2O + Phosphatidylglycerophosphate (dihexadecanoyl, n-C16:0) -> Phosphatidylglycerol (dihexadecanoyl, n-C16:0) + phosphate  (cytosol)
   Genes: SMB_RS12460

51. Phosphatidylserine syntase (n-C16:0), EC 2.7.8.8
   CDP-1,2-dihexadecanoylglycerol + L-serine -> CMP + H+ + phosphatidylserine (dihexadecanoyl, n-C16:0)  (cytosol)
   Genes: SMB_RS04225 or pssA

52. Phosphatidylserine decarboxylase (n-C16:0), EC 4.1.1.65
   H+ + phosphatidylserine (dihexadecanoyl, n-C16:0) -> CO2 + phosphatidylethanolamine (dihexadecanoyl, n-C16:0)  (cytosol)
   Genes: SMB_RS00195 or SMB_RS04230

53. 1-hexadecanoyl-sn-glycerol 3-phosphate O-acyltransferase (n-C16:0), EC 2.3.1.51
   1-hexadecanoyl-sn-glycerol 3-phosphate + Palmitoyl-ACP (n-C16:0ACP) -> acyl carrier protein + 1,2-dihexadecanoyl-sn-glycerol 3-phosphate  (cytosol)
   Genes: SMB_RS03670 or SMB_RS05085

54. Lysophospholipase L1 (2-acylglycerophosphotidate, n-C16:0), EC 3.1.1.5
   1-hexadecanoyl-sn-glycerol 3-phosphate + H2O -> Glycerol 3-phosphate + H+ + Hexadecanoate (n-C16:0)  (cytosol)
   Genes: SMB_RS19840 or SMB_RS11490

55. glycerol-3-phosphate acyltransferase (C16:1), EC 2.3.1.15
   Glycerol 3-phosphate + cis-hexadec-9-enoyl-[acyl-carrier protein] (n-C16:1) -> 1-hexadec-9-enoyl-sn-glycerol 3-phosphate + acyl carrier protein  (cytosol)
   Genes: plsX and plsY

56. 1-hexadec-7-enoyl-sn-glycerol 3-phosphate O-acyltransferase (n-C16:1), EC 2.3.1.51
   1-hexadec-9-enoyl-sn-glycerol 3-phosphate + cis-hexadec-9-enoyl-[acyl-carrier protein] (n-C16:1) -> acyl carrier protein + 1,2-dihexadec-9-enoyl-sn-glycerol 3-phosphate  (cytosol)
   Genes: SMB_RS03670 or SMB_RS05085

57. CDP-diacylglycerol synthetase (n-C16:1), EC 2.7.7.41
   CTP + H+ + 1,2-dihexadec-9-enoyl-sn-glycerol 3-phosphate -> CDP-1,2-dihexadec-9-enoylglycerol + Diphosphate  (cytosol)
   Genes: SMB_RS09215

58. Phosphatidylglycerol synthase (n-C16:1), EC 2.7.8.5
   CDP-1,2-dihexadec-9-enoylglycerol + Glycerol 3-phosphate -> CMP + H+ + Phosphatidylglycerophosphate (dihexadec-9-enoyl, n-C16:1)  (cytosol)
   Genes: pgsA or pgsA

59. phosphatidylglycerol phosphate phosphatase (n-C16:1), EC 3.1.3.27
   H2O + Phosphatidylglycerophosphate (dihexadec-9-enoyl, n-C16:1) -> Phosphatidylglycerol (dihexadec-9-enoyl, n-C16:1) + phosphate  (cytosol)
   Genes: SMB_RS12460

60. Phosphatidylserine syntase (n-C16:1), EC 2.7.8.8
   CDP-1,2-dihexadec-9-enoylglycerol + L-serine -> CMP + H+ + phosphatidylserine (dihexadec-9-enoyl, n-C16:1)  (cytosol)
   Genes: pssA or SMB_RS04225

61. Phosphatidylserine decarboxylase (n-C16:1), EC 4.1.1.65
   H+ + phosphatidylserine (dihexadec-9-enoyl, n-C16:1) -> CO2 + phosphatidylethanolamine (dihexadec-9enoyl, n-C16:1)  (cytosol)
   Genes: SMB_RS00195 or SMB_RS04230

62. Lysophospholipase L1 (2-acylglycerophosphotidate, n-C16:1), EC 3.1.1.5
   1-hexadec-9-enoyl-sn-glycerol 3-phosphate + H2O -> Glycerol 3-phosphate + H+ + Hexadecenoate (n-C16:1)  (cytosol)
   Genes: SMB_RS19840 or SMB_RS11490

63. glycerol-3-phosphate acyltransferase (C18:0), EC 2.3.1.15
   Glycerol 3-phosphate + Octadecanoyl-ACP (n-C18:0ACP) -> 1-octadecanoyl-sn-glycerol 3-phosphate + acyl carrier protein  (cytosol)
   Genes: plsY and plsX

64. stearoyl-1-acylglycerol-3-phosphate O-acyltransferase, EC 2.3.1.51
   1-octadecanoyl-sn-glycerol 3-phosphate + Stearoyl-CoA (n-C18:0CoA) -> CoA + 1,2-dioctadecanoyl-sn-glycerol 3-phosphate  (cytosol)
   Genes: SMB_RS05085 or SMB_RS03670

65. CDP-diacylglycerol synthetase (n-C18:0), EC 2.7.7.41
   CTP + H+ + 1,2-dioctadecanoyl-sn-glycerol 3-phosphate -> CDP-1,2-dioctadecanoylglycerol + Diphosphate  (cytosol)
   Genes: SMB_RS09215

66. Phosphatidylglycerol synthase (n-C18:0), EC 2.7.8.5
   CDP-1,2-dioctadecanoylglycerol + Glycerol 3-phosphate -> CMP + H+ + Phosphatidylglycerophosphate (dioctadecanoyl, n-C18:0)  (cytosol)
   Genes: pgsA or pgsA

67. phosphatidylglycerol phosphate phosphatase (n-C18:0), EC 3.1.3.27
   H2O + Phosphatidylglycerophosphate (dioctadecanoyl, n-C18:0) -> Phosphatidylglycerol (dioctadecanoyl, n-C18:0) + phosphate  (cytosol)
   Genes: SMB_RS12460

68. Phosphatidylserine syntase (n-C18:0), EC 2.7.8.8
   CDP-1,2-dioctadecanoylglycerol + L-serine -> CMP + H+ + phosphatidylserine (dioctadecanoyl, n-C18:0)  (cytosol)
   Genes: pssA or SMB_RS04225

69. Phosphatidylserine decarboxylase (n-C18:0), EC 4.1.1.65
   H+ + phosphatidylserine (dioctadecanoyl, n-C18:0) -> CO2 + phosphatidylethanolamine (dioctadecanoyl, n-C18:0)  (cytosol)
   Genes: SMB_RS00195 or SMB_RS04230

70. 1-octadecanoyl-sn-glycerol 3-phosphate O-acyltransferase (n-C18:0), EC 2.3.1.51
   1-octadecanoyl-sn-glycerol 3-phosphate + Octadecanoyl-ACP (n-C18:0ACP) -> acyl carrier protein + 1,2-dioctadecanoyl-sn-glycerol 3-phosphate  (cytosol)
   Genes: SMB_RS03670 or SMB_RS05085

71. Lysophospholipase L1 (2-acylglycerophosphotidate, n-C18:0), EC 3.1.1.5
   1-octadecanoyl-sn-glycerol 3-phosphate + H2O -> Glycerol 3-phosphate + H+ + octadecanoate (n-C18:0)  (cytosol)
   Genes: SMB_RS19840 or SMB_RS11490

72. glycerol-3-phosphate acyltransferase (C18:1), EC 2.3.1.15
   Glycerol 3-phosphate + cis-octadec-11-enoyl-[acyl-carrier protein] (n-C18:1) -> 1-octadec-11-enoyl-sn-glycerol 3-phosphate + acyl carrier protein  (cytosol)
   Genes: plsY and plsX

73. 1-octadec-7-enoyl-sn-glycerol 3-phosphate O-acyltransferase (n-C18:1), EC 2.3.1.51
   1-octadec-11-enoyl-sn-glycerol 3-phosphate + cis-octadec-11-enoyl-[acyl-carrier protein] (n-C18:1) -> acyl carrier protein + 1,2-dioctadec-11-enoyl-sn-glycerol 3-phosphate  (cytosol)
   Genes: SMB_RS03670 or SMB_RS05085

74. CDP-diacylglycerol synthetase (n-C18:1), EC 2.7.7.41
   CTP + H+ + 1,2-dioctadec-11-enoyl-sn-glycerol 3-phosphate -> CDP-1,2-dioctadec-11-enoylglycerol + Diphosphate  (cytosol)
   Genes: SMB_RS09215

75. Phosphatidylglycerol synthase (n-C18:1), EC 2.7.8.5
   CDP-1,2-dioctadec-11-enoylglycerol + Glycerol 3-phosphate -> CMP + H+ + Phosphatidylglycerophosphate (dioctadec-11-enoyl, n-C18:1)  (cytosol)
   Genes: pgsA or pgsA

76. phosphatidylglycerol phosphate phosphatase (n-C18:1), EC 3.1.3.27
   H2O + Phosphatidylglycerophosphate (dioctadec-11-enoyl, n-C18:1) -> Phosphatidylglycerol (dioctadec-11-enoyl, n-C18:1) + phosphate  (cytosol)
   Genes: SMB_RS12460

77. Phosphatidylserine syntase (n-C18:1), EC 2.7.8.8
   CDP-1,2-dioctadec-11-enoylglycerol + L-serine -> CMP + H+ + phosphatidylserine (dioctadec-11-enoyl, n-C18:1)  (cytosol)
   Genes: pssA or SMB_RS04225

78. Phosphatidylserine decarboxylase (n-C18:1), EC 4.1.1.65
   H+ + phosphatidylserine (dioctadec-11-enoyl, n-C18:1) -> CO2 + phosphatidylethanolamine (dioctadec-11-enoyl, n-C18:1)  (cytosol)
   Genes: SMB_RS00195 or SMB_RS04230

79. Lysophospholipase L1 (2-acylglycerophosphotidate, n-C18:1), EC 3.1.1.5
   1-octadec-11-enoyl-sn-glycerol 3-phosphate + H2O -> Glycerol 3-phosphate + H+ + octadecenoate (n-C18:1)  (cytosol)
   Genes: SMB_RS19840 or SMB_RS11490

80. anteisopentadecanoyl-glycerol-3-phosphate O-acyltransferase, EC 2.3.1.15
   fa4coa,Anteiso-C15:0 CoA Anteisopentadecanoyl-CoA + Glycerol 3-phosphate + H+ -> 1-anteisopentadecanoyl-sn-glycerol 3-phosphate (12-methyl-tetradecanoyl, anteiso-C15) + CoA  (cytosol)
   Genes: plsY and plsX

81. anteisopentadecanoyl-1-acylglycerol-3-phosphate O-acyltransferase, EC 2.3.1.51
   1-anteisopentadecanoyl-sn-glycerol 3-phosphate (12-methyl-tetradecanoyl, anteiso-C15) + fa4coa,Anteiso-C15:0 CoA Anteisopentadecanoyl-CoA -> CoA + H+ + 1,2-dianteisopentadecanoyl-sn-glycerol 3-phosphate (12-methyl-tetradecanoyl, anteiso-C15)  (cytosol)
   Genes: SMB_RS03670 or SMB_RS05085

82. anteisopentadecanoyl-phosphatidate cytidylyltransferase, EC 2.7.7.41
   CTP + H+ + 1,2-dianteisopentadecanoyl-sn-glycerol 3-phosphate (12-methyl-tetradecanoyl, anteiso-C15) -> CDP-1,2-dianteisopentadecanoylglycerol (12-methyl-tetradecanoyl, anteiso-C15) + Diphosphate  (cytosol)
   Genes: SMB_RS09215

83. anteisopentadecanoyl-CDPdiacylglycerolsn-glycerol-3-phosphate 3-phosphatidyltransferase, EC 2.7.8.5
   CDP-1,2-dianteisopentadecanoylglycerol (12-methyl-tetradecanoyl, anteiso-C15) + Glycerol 3-phosphate -> CMP + H+ + Phosphatidylglycerophosphate (12-methyl-tetradecanoyl, anteiso-C15)  (cytosol)
   Genes: pgsA or pgsA

84. anteisopentadecanoyl-Phosphatidylglycerophosphate phosphohydrolase, EC 3.1.3.27
   H2O + Phosphatidylglycerophosphate (12-methyl-tetradecanoyl, anteiso-C15) -> Phosphatidylglycerol (12-methyl-tetradecanoyl, anteiso-C15) + phosphate  (cytosol)
   Genes: SMB_RS12460

85. anteisopentadecanoyl-CDPdiacylglycerol-serine O-phosphatidyltransferase, EC 2.7.8.8
   CDP-1,2-dianteisopentadecanoylglycerol (12-methyl-tetradecanoyl, anteiso-C15) + L-serine -> CMP + H+ + Phosphatidylserine (12-methyl-tetradecanoyl, anteiso-C15)  (cytosol)
   Genes: pssA or SMB_RS04225

86. anteisopentadecanoyl-phosphatidylserine decarboxylase, EC 4.1.1.65
   H+ + Phosphatidylserine (12-methyl-tetradecanoyl, anteiso-C15) -> CO2 + Phosphatidylethanolamine (12-methyl-tetradecanoyl, anteiso-C15)  (cytosol)
   Genes: SMB_RS04230 or SMB_RS00195

87. anteisoheptadecanoyl-glycerol-3-phosphate O-acyltransferase, EC 2.3.1.15
   fa12coa,Anteiso-C17:0 CoA Anteisoheptadecanoyl-CoA + Glycerol 3-phosphate -> 1-anteisoheptadecanoyl-sn-glycerol 3-phosphate (14-methyl-hexadecanoyl, anteiso-C17) + CoA  (cytosol)
   Genes: plsX and plsY

88. anteisoheptadecanoyl-1-acylglycerol-3-phosphate O-acyltransferase, EC 2.3.1.51
   1-anteisoheptadecanoyl-sn-glycerol 3-phosphate (14-methyl-hexadecanoyl, anteiso-C17) + fa12coa,Anteiso-C17:0 CoA Anteisoheptadecanoyl-CoA -> CoA + 1,2-dianteisoheptadecanoyl-sn-glycerol 3-phosphate (14-methyl-hexadecanoyl, anteiso-C17)  (cytosol)
   Genes: SMB_RS03670 or SMB_RS05085

89. anteisoheptadecanoyl-phosphatidate cytidylyltransferase, EC 2.7.7.41
   CTP + H+ + 1,2-dianteisoheptadecanoyl-sn-glycerol 3-phosphate (14-methyl-hexadecanoyl, anteiso-C17) -> CDP-1,2-dianteisoheptadecanoylglycerol (14-methyl-hexadecanoyl, anteiso-C17) + Diphosphate  (cytosol)
   Genes: SMB_RS09215

90. anteisoheptadecanoyl-CDPdiacylglycerolsn-glycerol-3-phosphate 3-phosphatidyltransferase, EC 2.7.8.5
   CDP-1,2-dianteisoheptadecanoylglycerol (14-methyl-hexadecanoyl, anteiso-C17) + Glycerol 3-phosphate -> CMP + H+ + Phosphatidylglycerophosphate (14-methyl-hexadecanoyl, anteiso-C17)  (cytosol)
   Genes: pgsA or pgsA

91. anteisoheptadecanoyl-Phosphatidylglycerophosphate phosphohydrolase, EC 3.1.3.27
   H2O + Phosphatidylglycerophosphate (14-methyl-hexadecanoyl, anteiso-C17) -> Phosphatidylglycerol (14-methyl-hexadecanoyl, anteiso-C17) + phosphate  (cytosol)
   Genes: SMB_RS12460

92. anteisoheptadecanoyl-CDPdiacylglycerol-serine O-phosphatidyltransferase, EC 2.7.8.8
   CDP-1,2-dianteisoheptadecanoylglycerol (14-methyl-hexadecanoyl, anteiso-C17) + L-serine -> CMP + H+ + Phosphatidylserine (14-methyl-hexadecanoyl, anteiso-C17)  (cytosol)
   Genes: SMB_RS04225 or pssA

93. anteisoheptadecanoyl-phosphatidylserine decarboxylase, EC 4.1.1.65
   H+ + Phosphatidylserine (14-methyl-hexadecanoyl, anteiso-C17) -> CO2 + Phosphatidylethanolamine (14-methyl-hexadecanoyl, anteiso-C17)  (cytosol)
   Genes: SMB_RS04230 or SMB_RS00195

Subsystem: Glycerophospholipid metabolism